EMBL GEMs Oribacterium sinus F0268: Arginine and proline metabolism
Organism: Oribacterium sinus F0268
8 reactions and 7 genes.
The model file names no subsystems; reactions are grouped by the subsystem or pathway that their identifiers have in BiGG, VMH, KEGG or MetaCyc, so a group may be only a fragment of its pathway.

1. L-glutamate 5-semialdehyde dehydratase (spontaneous)
   L-Glutamate 5-semialdehyde → 1-Pyrroline-5-carboxylate + H+ + H2O  (cytosol)
   Genes: none (spontaneous)

2. Pyrroline-5-carboxylate reductase, EC 1.5.1.2
   1-Pyrroline-5-carboxylate + 2 H+ + NADPH → NADP+ + L-Proline  (cytosol)
   Genes: WP_040649325.1

3. Pyrroline-5-carboxylate reductase(nadh), EC 1.5.99.8
   1-Pyrroline-5-carboxylate + 2 H+ + NADH → NAD+ + L-Proline  (cytosol)
   Genes: WP_040649325.1

4. Ornithine carbamoyltransferase, EC 2.1.3.3
   Carbamoyl phosphate + Ornithine ⇌ L-Citrulline + H+ + Phosphate  (cytosol)
   Genes: WP_007156220.1 or WP_040649311.1

5. Argininosuccinate synthase, EC 6.3.4.5
   L-Aspartate + ATP + L-Citrulline → AMP + N(omega)-(L-Arginino)succinate + H+ + Diphosphate  (cytosol)
   Genes: WP_007157847.1 or WP_083793742.1

6. Argininosuccinate lyase, EC 4.3.2.1
   N(omega)-(L-Arginino)succinate ⇌ L-Arginine + Fumarate  (cytosol)
   Genes: WP_007157848.1 or WP_083793742.1

7. Arginine decarboxylase, EC 4.1.1.19
   L-Arginine + H+ → Agmatine + CO2  (cytosol)
   Genes: WP_007157624.1

8. Ornithine Decarboxylase, EC 4.1.1.17
   H+ + Ornithine → CO2 + Putrescine  (cytosol)
   Genes: WP_007157624.1

Genes: WP_007157624.1, WP_007157848.1, WP_083793742.1, WP_007157847.1, WP_007156220.1, WP_040649311.1, WP_040649325.1